Peptidoglycan biosynthesis in Pseudopedobacter saltans DSM 12145
Subsystem of KBase model GCF_000190735.1, a genome-scale metabolic model of Pseudopedobacter saltans DSM 12145. It holds 5 reactions and 3 genes.
The model file names no subsystems; reactions are grouped by the subsystem or pathway that their identifiers have in BiGG, VMH, KEGG or MetaCyc, so a group may be only a fragment of its pathway.

1. Undecaprenyl-diphosphate phosphohydrolase (rxn03901_c0), EC 3.6.1.27
   H2O + Bactoprenyl diphosphate → Phosphate + 2 H+ + Undecaprenylphosphate  (cytosol)
   Genes: PEDSA_RS01260

2. UDPMurAc(oyl-L-Ala-D-gamma-Glu-L-Lys-D-Ala-D-Ala):undecaprenyl-phosphate phospho-N-acetylmuramoyl-pentapeptide-transferase (rxn03903_c0), EC 2.7.8.13
   Undecaprenylphosphate + UDPMurAc(oyl-L-Ala-D-gamma-Glu-L-Lys-D-Ala-D-Ala) ⇌ UMP + MurAc(oyl-L-Ala-D-gamma-Glu-L-Lys-D-Ala-D-Ala)-diphospho- undecaprenol  (cytosol)
   Genes: PEDSA_RS00660

3. UDP-N-acetylmuramoyl-L-alanyl-gamma-D-glutamyl-meso-2,6-diaminopimeloyl-D-alanyl-D-alanine:undecaprenyl-phosphate phospho-N-acetylmuramoyl-pentapeptide-transferase (rxn03904_c0), EC 2.7.8.13
   Undecaprenylphosphate + UDP-N-acetylmuramoyl-L-alanyl-D-glutamyl-6-carboxy-L-lysyl-D-alanyl- D-alanine ⇌ UMP + Undecaprenyl-diphospho-N-acetylmuramoyl-L-alanyl-D-glutamyl-meso-2-6-diaminopimeloyl-D-alanyl-D-alanine  (cytosol)
   Genes: PEDSA_RS00660

4. UDP-N-acetyl-D-glucosamine:undecaprenyl-diphospho-N-acetylmuramoyl-L-alanyl-gamma-D-glutamyl-meso-2,6-diaminopimeloyl-D-alanyl-D-alanine 4-beta-N-acetylglucosaminlytransferase (rxn03408_c0), EC 2.4.1.227
   UDP-N-acetylglucosamine + Undecaprenyl-diphospho-N-acetylmuramoyl-L-alanyl-D-glutamyl-meso-2-6-diaminopimeloyl-D-alanyl-D-alanine ⇌ UDP + Undecaprenyl-diphospho-N-acetylmuramoyl--N-acetylglucosamine-L-ala-D-glu-meso-2-6-diaminopimeloyl-D-ala-D-ala  (cytosol)
   Genes: PEDSA_RS00675

5. UDP-N-acetyl-D-glucosamine:N-acetyl-alpha-D-muramyl(oyl-L-Ala-gamma-D-Glu-L-Lys-D-Ala-D-Ala)-diphosphoundecaprenol 4-beta-N-acetylglucosaminlytransferase (rxn03933_c0), EC 2.4.1.227
   UDP-N-acetylglucosamine + MurAc(oyl-L-Ala-D-gamma-Glu-L-Lys-D-Ala-D-Ala)-diphospho- undecaprenol ⇌ UDP + Undecaprenyl-diphospho-N-acetylmuramoyl-(N-acetylglucosamine)-L-alanyl-gamma-D-glutamyl-L-lysyl-D-alanyl-D-alanine  (cytosol)
   Genes: PEDSA_RS00675

Genes: PEDSA_RS00675, PEDSA_RS00660, PEDSA_RS01260